# Pyrimidine metabolism - Curtobacterium sp. MR_MD2014
KEGG pathway cum00240
Organism: Curtobacterium sp. MR_MD2014 (Prokaryotes > Bacteria > Actinomycetota > Curtobacterium)
Projected from a reference pathway through KEGG orthologs, so not all of it need apply to this organism.
Class: Metabolism > Nucleotide metabolism

Pyrimidine deoxyribonucleotide biosynthesis, UDP => dTTP (module M00938, complete in this genome)
1. UDP => dUDP. dUDP + Thioredoxin disulfide + H2O <=> Thioredoxin + UDP (R02018, EC 1.17.4.1). Catalysed by ribonucleoside-diphosphate reductase alpha chain: NI26_13450; ribonucleoside-diphosphate reductase beta chain: NI26_13445.
2. dUDP <=> dUTP. ATP + dUDP <=> ADP + dUTP (R02331, EC 2.7.4.6). Catalysed by nucleoside-diphosphate kinase: NI26_05010.
3. dUTP => dUMP. dUTP + H2O <=> dUMP + Diphosphate (R02100, EC 3.6.1.23). Catalysed by dUTP diphosphatase: NI26_07260.
4. dUMP => dTMP. dUMP + 5,10-Methylenetetrahydrofolate <=> Dihydrofolate + dTMP (R02101, EC 2.1.1.45). Catalysed by thymidylate synthase: NI26_05320.
5. dTMP => dTDP. ATP + dTMP <=> ADP + dTDP (R02094, EC 2.7.4.9). Catalysed by dTMP kinase: NI26_10705.
6. dTDP <=> dTTP. ATP + dTDP <=> ADP + dTTP (R02093, EC 2.7.4.6). Catalysed by nucleoside-diphosphate kinase: NI26_05010.

Pyrimidine ribonucleotide biosynthesis, UMP => UDP/UTP,CDP/CTP (module M00052, complete in this genome)
1. UMP <=> UDP. ATP + UMP <=> ADP + UDP (R00158, EC 2.7.4.22). Catalysed by uridylate kinase: pyrH (NI26_09630).
2. UDP <=> UTP. ATP + UDP <=> ADP + UTP (R00156, EC 2.7.4.6). Catalysed by nucleoside-diphosphate kinase: NI26_05010.
3. UTP => CTP. ATP + UTP + Ammonia <=> ADP + Orthophosphate + CTP (R00571, EC 6.3.4.2). Catalysed by CTP synthase: NI26_13650. Alternatively: ATP + UTP + L-Glutamine + H2O <=> ADP + Orthophosphate + CTP + L-Glutamate (R00573, EC 6.3.4.2). Catalysed by CTP synthase: NI26_13650.
4. CTP <=> CDP. ATP + CDP <=> ADP + CTP (R00570, EC 2.7.4.6). Catalysed by nucleoside-diphosphate kinase: NI26_05010.

Deoxyribonucleotide biosynthesis, ADP/GDP/CDP/UDP => dATP/dGTP/dCTP/dUTP (module M00053, complete in this genome)
1. ADP => dADP. dADP + Thioredoxin disulfide + H2O <=> Thioredoxin + ADP (R02017, EC 1.17.4.1). Catalysed by ribonucleoside-diphosphate reductase alpha chain: NI26_13450; ribonucleoside-diphosphate reductase beta chain: NI26_13445.
2. dADP => dATP. ATP + dADP <=> ADP + dATP (R01137, EC 2.7.4.6). Catalysed by nucleoside-diphosphate kinase: NI26_05010.
3. New starting compound: GDP => dGDP. dGDP + Thioredoxin disulfide + H2O <=> GDP + Thioredoxin (R02019, EC 1.17.4.1). Catalysed by ribonucleoside-diphosphate reductase alpha chain: NI26_13450; ribonucleoside-diphosphate reductase beta chain: NI26_13445.
4. dGDP => dGTP. ATP + dGDP <=> ADP + dGTP (R01857, EC 2.7.4.6). Catalysed by nucleoside-diphosphate kinase: NI26_05010.
5. New starting compound: CDP => dCDP. dCDP + Thioredoxin disulfide + H2O <=> Thioredoxin + CDP (R02024, EC 1.17.4.1). Catalysed by ribonucleoside-diphosphate reductase alpha chain: NI26_13450; ribonucleoside-diphosphate reductase beta chain: NI26_13445.
6. dCDP <=> dCTP. ATP + dCDP <=> ADP + dCTP (R02326, EC 2.7.4.6). Catalysed by nucleoside-diphosphate kinase: NI26_05010.
7. New starting compound: UDP => dUDP. Reaction R02018 (NI26_13450, NI26_13445), as in step 1 of module M00938.
8. dUDP <=> dUTP. Reaction R02331 (NI26_05010), as in step 2 of module M00938.

De novo pyrimidine biosynthesis, glutamine (+ PRPP) => UMP (module M00051, partly present)
1. L-Glutamine => Carbamoyl phosphate. 2 ATP + L-Glutamine + HCO3- + H2O <=> 2 ADP + Orthophosphate + L-Glutamate + Carbamoyl phosphate (R00575, EC 6.3.5.5). Catalysed by carbamoyl-phosphate synthase large subunit: carB (NI26_08785).
2. Carbamoyl phosphate => N-Carbamoyl-L-aspartate. Carbamoyl phosphate + L-Aspartate <=> Orthophosphate + N-Carbamoyl-L-aspartate (R01397, EC 2.1.3.2). Catalysed by aspartate carbamoyltransferase catalytic subunit: NI26_08805.
3. N-Carbamoyl-L-aspartate <=> (S)-Dihydroorotate. (S)-Dihydroorotate + H2O <=> N-Carbamoyl-L-aspartate (R01993, EC 3.5.2.3). Catalysed by dihydroorotase: NI26_08800.
4. (S)-Dihydroorotate <=> Orotate. (S)-Dihydroorotate + Quinone <=> Orotate + Hydroquinone (R01868, EC 1.3.5.2). Catalysed by dihydroorotate dehydrogenase: NI26_06450.
5. Orotate + 5-Phospho-alpha-D-ribose 1-diphosphate <=> Orotidine 5'-phosphate. Orotidine 5'-phosphate + Diphosphate <=> Orotate + 5-Phospho-alpha-D-ribose 1-diphosphate (R01870, EC 2.4.2.10). Catalysed by orotate phosphoribosyltransferase: NI26_02435.
6. Orotidine 5'-phosphate => UMP. Orotidine 5'-phosphate <=> UMP + CO2 (R00965, EC 4.1.1.23). Catalysed by orotidine-5'-phosphate decarboxylase: NI26_08780.

Further reactions
- Uracil => UMP. UMP + Diphosphate <=> Uracil + 5-Phospho-alpha-D-ribose 1-diphosphate (R00966, EC 2.4.2.9). Catalysed by uracil phosphoribosyltransferase: NI26_11235.
- UMP => Uridine. UMP + H2O <=> Uridine + Orthophosphate (R00963, EC 3.1.3.5). Catalysed by 5'-nucleotidase: NI26_02490.
- Uridine => Uracil. Uridine + H2O <=> Uracil + D-Ribose (R01080, EC 3.2.2.3). Catalysed by inosine/uridine nucleosidase: rihB (NI26_01530).
- dUMP => dUDP. ATP + dUMP <=> ADP + dUDP (R02098, EC 2.7.4.9). Catalysed by dTMP kinase: NI26_10705.
- dUMP => Deoxyuridine. dUMP + H2O <=> Deoxyuridine + Orthophosphate (R02102, EC 3.1.3.5). Catalysed by 5'-nucleotidase: NI26_02490.
- Deoxyuridine => dUMP. ATP + Deoxyuridine <=> ADP + dUMP (R02099, EC 2.7.1.21). Catalysed by thymidine kinase: NI26_10775.
- Deoxyuridine <=> Uracil. Deoxyuridine + Orthophosphate <=> Uracil + 2-Deoxy-D-ribose 1-phosphate (R02484, EC 2.4.2.4). Catalysed by thymidine phosphorylase: NI26_10495.
- dTMP => Thymidine. dTMP + H2O <=> Thymidine + Orthophosphate (R01569, EC 3.1.3.5). Catalysed by 5'-nucleotidase: NI26_02490.
- Thymidine => dTMP. ATP + Thymidine <=> ADP + dTMP (R01567, EC 2.7.1.21). Catalysed by thymidine kinase: NI26_10775.
- Thymidine <=> Thymine + 2-Deoxy-D-ribose 1-phosphate. Thymidine + Orthophosphate <=> Thymine + 2-Deoxy-D-ribose 1-phosphate (R01570, EC 2.4.2.4). Catalysed by thymidine phosphorylase: NI26_10495.
- dTTP => dTMP. dTTP + H2O <=> dTMP + Diphosphate (R11323, EC 3.6.1.-). Catalysed by nucleoside triphosphate pyrophosphatase: NI26_10455.
- UTP => UMP. UTP + H2O <=> UMP + Diphosphate (R00662, EC 3.6.1.-). Catalysed by nucleoside triphosphate pyrophosphatase: NI26_10455.
- CTP => CMP. CTP + H2O <=> CMP + Diphosphate (R00515, EC 3.6.1.-). Catalysed by nucleoside triphosphate pyrophosphatase: NI26_10455.
- CMP => Cytidine. CMP + H2O <=> Cytidine + Orthophosphate (R00511, EC 3.1.3.5). Catalysed by 5'-nucleotidase: NI26_02490.
- CMP <=> CDP. ATP + CMP <=> ADP + CDP (R00512, EC 2.7.4.25). Catalysed by CMP/dCMP kinase: NI26_05475.
- dCMP => Deoxycytidine. dCMP + H2O <=> Deoxycytidine + Orthophosphate (R01664, EC 3.1.3.5). Catalysed by 5'-nucleotidase: NI26_02490.
- dCMP <=> dCDP. ATP + dCMP <=> ADP + dCDP (R01665, EC 2.7.4.25). Catalysed by CMP/dCMP kinase: NI26_05475.
- 2'-Deoxy-5-hydroxymethylcytidine-5'-diphosphate => 2'-Deoxy-5-hydroxymethylcytidine-5'-triphosphate. 2'-Deoxy-5-hydroxymethylcytidine-5'-diphosphate + ATP <=> 2'-Deoxy-5-hydroxymethylcytidine-5'-triphosphate + ADP (R00139, EC 2.7.4.6). Catalysed by nucleoside-diphosphate kinase: NI26_05010.
- Deoxycytidine => Deoxyuridine. Deoxycytidine + H2O <=> Deoxyuridine + Ammonia (R02485, EC 3.5.4.5). Catalysed by cytidine deaminase: NI26_10500.
- dCTP => dUTP. dCTP + H2O <=> dUTP + Ammonia (R02325, EC 3.5.4.13). Catalysed by dCTP deaminase: NI26_01995.
- Cytidine => Uridine. Cytidine + H2O <=> Uridine + Ammonia (R01878, EC 3.5.4.5). Catalysed by cytidine deaminase: NI26_10500.

Modules complete in this genome
- Pyrimidine ribonucleotide biosynthesis, UMP => UDP/UTP,CDP/CTP (M00052)
- Deoxyribonucleotide biosynthesis, ADP/GDP/CDP/UDP => dATP/dGTP/dCTP/dUTP (M00053)
- Pyrimidine deoxyribonucleotide biosynthesis, UDP => dTTP (M00938)
